sterculate biosynthesis in Roseicyclus elongatus
Subsystem of Roseibacterium-elongatum (paromita98/RECONSTRUCTION-OF-GENOME-SCALE-METABOLIC-MODEL), a genome-scale metabolic model of Roseicyclus elongatus. It holds 5 reactions and 2 genes.

reaction | equation | compartment | EC | gene rule | PMID
S-Adenosyl-L-methionine:unsaturated-phospholipid methyltransferase (cyclizing) | S-Adenosyl-L-methionine + Phospholipid olefinic fatty acid -> H+ + S-Adenosyl-homocysteine + Phospholipid cyclopropane fatty acid | cytosol | 2.1.1.79 | NZ_CP004372_1_246457_247671 or NZ_CP004372_1_2648987_2650246 | -
cyclopropane fatty acid synthase (Phosphatidylethanolamine, n-C16:0) | 2 S-Adenosyl-L-methionine + phosphatidylethanolamine dihexadec-9enoyl -> 3 H+ + 2 S-Adenosyl-homocysteine + cyclopropane phosphatidylethanolamine dihexadec-9,10-cyclo-anoyl | cytosol | 2.1.1.79 | NZ_CP004372_1_246457_247671 or NZ_CP004372_1_2648987_2650246 | -
cyclopropane fatty acid synthase (Phosphatidylglycerol, n-C16:0) | 2 S-Adenosyl-L-methionine + Phosphatidylglycerol dihexadec-9-enoyl -> 2 H+ + 2 S-Adenosyl-homocysteine + cyclopropane phosphatidylglycerol dihexadec-9,10-cyclo-anoyl | cytosol | 2.1.1.79 | NZ_CP004372_1_246457_247671 or NZ_CP004372_1_2648987_2650246 | -
cyclopropane fatty acid synthase (Phosphatidylethanolamine, n-C18:0) | 2 S-Adenosyl-L-methionine + phosphatidylethanolamine dioctadec-11-enoyl -> 3 H+ + 2 S-Adenosyl-homocysteine + cyclopropane phosphatidylethanolamine dioctadec-11,12-cyclo-anoyl | cytosol | 2.1.1.79 | NZ_CP004372_1_246457_247671 or NZ_CP004372_1_2648987_2650246 | -
cyclopropane fatty acid synthase (Phosphatidylglycerol, n-C18:0) | 2 S-Adenosyl-L-methionine + Phosphatidylglycerol dioctadec-11-enoyl -> 2 H+ + 2 S-Adenosyl-homocysteine + cyclopropane phosphatidylglycerol dioctadec-11,12-cyclo-anoyl | cytosol | 2.1.1.79 | NZ_CP004372_1_246457_247671 or NZ_CP004372_1_2648987_2650246 | -